# Fatty acid metabolism - Bacillus nitratireducens
KEGG pathway bnt01212
Organism: Bacillus nitratireducens (Prokaryotes > Bacteria > Bacilli > Bacillus)
Genes are placed on KEGG's reference pathway by orthology. The organism may not use every step.
Class: Pathway map

Fatty acid biosynthesis, elongation (module M00083, complete in this genome)
(1) Acetyl-[acyl-carrier protein] + Malonyl-[acyl-carrier protein] => Acetoacetyl-[acp]. Acetyl-[acyl-carrier protein] + Malonyl-[acyl-carrier protein] <=> Acetoacetyl-[acp] + CO2 + Acyl-carrier protein (R04355, EC 2.3.1.179). Catalysed by 3-oxoacyl-[acyl-carrier-protein] synthase II: fabF (GSN03_06040).
(2) Acetoacetyl-[acp] => (3R)-3-Hydroxybutanoyl-[acyl-carrier protein]. (3R)-3-Hydroxybutanoyl-[acyl-carrier protein] + NADP+ <=> Acetoacetyl-[acp] + NADPH + H+ (R04533, EC 1.1.1.100). Catalysed by 3-oxoacyl-[acyl-carrier protein] reductase: GSN03_08975, GSN03_15200, GSN03_15870, fabG (GSN03_16810), GSN03_17865, fabG (GSN03_18185), GSN03_21980.
(3) (3R)-3-Hydroxybutanoyl-[acyl-carrier protein] => But-2-enoyl-[acyl-carrier protein]. (3R)-3-Hydroxybutanoyl-[acyl-carrier protein] <=> But-2-enoyl-[acyl-carrier protein] + H2O (R04428, EC 4.2.1.59). Catalysed by 3-hydroxyacyl-[acyl-carrier-protein] dehydratase: GSN03_14025, fabZ (GSN03_25130).
(4) But-2-enoyl-[acyl-carrier protein] => Butyryl-[acp]. Butyryl-[acp] + NAD+ <=> But-2-enoyl-[acyl-carrier protein] + NADH + H+ (R04429, EC 1.3.1.9). Catalysed by enoyl-[acyl-carrier protein] reductase I: fabI (GSN03_06210). Alternatively: Butyryl-[acp] + NADP+ <=> But-2-enoyl-[acyl-carrier protein] + NADPH + H+ (R04430, EC 1.3.1.10). Catalysed by enoyl-[acyl-carrier protein] reductase I: fabI.
(5) Butyryl-[acp] + Malonyl-[acyl-carrier protein] => 3-Oxohexanoyl-[acp]. Butyryl-[acp] + Malonyl-[acyl-carrier protein] <=> 3-Oxohexanoyl-[acp] + CO2 + Acyl-carrier protein (R04952, EC 2.3.1.179). Catalysed by 3-oxoacyl-[acyl-carrier-protein] synthase II: fabF.
(6) 3-Oxohexanoyl-[acp] => (3R)-3-Hydroxyhexanoyl-[acyl-carrier protein]. (3R)-3-Hydroxyhexanoyl-[acyl-carrier protein] + NADP+ <=> 3-Oxohexanoyl-[acp] + NADPH + H+ (R04953, EC 1.1.1.100). Catalysed by 3-oxoacyl-[acyl-carrier protein] reductase: GSN03_08975, GSN03_15200, GSN03_15870, fabG, GSN03_17865, GSN03_21980.
(7) (3R)-3-Hydroxyhexanoyl-[acyl-carrier protein] => trans-Hex-2-enoyl-[acp]. (3R)-3-Hydroxyhexanoyl-[acyl-carrier protein] <=> trans-Hex-2-enoyl-[acp] + H2O (R04954, EC 4.2.1.59). Catalysed by 3-hydroxyacyl-[acyl-carrier-protein] dehydratase: GSN03_14025, fabZ.
(8) trans-Hex-2-enoyl-[acp] => Hexanoyl-[acp]. Hexanoyl-[acp] + NAD+ <=> trans-Hex-2-enoyl-[acp] + NADH + H+ (R04955, EC 1.3.1.9). Catalysed by enoyl-[acyl-carrier protein] reductase I: fabI. Alternatively: Hexanoyl-[acp] + NADP+ <=> trans-Hex-2-enoyl-[acp] + NADPH + H+ (R04956, EC 1.3.1.10). Catalysed by enoyl-[acyl-carrier protein] reductase I: fabI.
(9) Hexanoyl-[acp] + Malonyl-[acyl-carrier protein] => 3-Oxooctanoyl-[acp]. Hexanoyl-[acp] + Malonyl-[acyl-carrier protein] <=> 3-Oxooctanoyl-[acp] + CO2 + Acyl-carrier protein (R04957, EC 2.3.1.179). Catalysed by 3-oxoacyl-[acyl-carrier-protein] synthase II: fabF.
(10) 3-Oxooctanoyl-[acp] => (3R)-3-Hydroxyoctanoyl-[acyl-carrier protein]. (3R)-3-Hydroxyoctanoyl-[acyl-carrier protein] + NADP+ <=> 3-Oxooctanoyl-[acp] + NADPH + H+ (R04536, EC 1.1.1.100). Catalysed by 3-oxoacyl-[acyl-carrier protein] reductase: GSN03_08975, GSN03_15200, GSN03_15870, fabG, GSN03_17865, GSN03_21980.
(11) (3R)-3-Hydroxyoctanoyl-[acyl-carrier protein] => trans-Oct-2-enoyl-[acp]. (3R)-3-Hydroxyoctanoyl-[acyl-carrier protein] <=> trans-Oct-2-enoyl-[acp] + H2O (R04537, EC 4.2.1.59). Catalysed by 3-hydroxyacyl-[acyl-carrier-protein] dehydratase: GSN03_14025, fabZ.
(12) trans-Oct-2-enoyl-[acp] => Octanoyl-[acp]. Octanoyl-[acp] + NAD+ <=> trans-Oct-2-enoyl-[acp] + NADH + H+ (R04958, EC 1.3.1.9). Catalysed by enoyl-[acyl-carrier protein] reductase I: fabI. Alternatively: Octanoyl-[acp] + NADP+ <=> trans-Oct-2-enoyl-[acp] + NADPH + H+ (R04959, EC 1.3.1.10). Catalysed by enoyl-[acyl-carrier protein] reductase I: fabI.
(13) Octanoyl-[acp] + Malonyl-[acyl-carrier protein] => 3-Oxodecanoyl-[acp]. Octanoyl-[acp] + Malonyl-[acyl-carrier protein] <=> 3-Oxodecanoyl-[acp] + CO2 + Acyl-carrier protein (R04960, EC 2.3.1.179). Catalysed by 3-oxoacyl-[acyl-carrier-protein] synthase II: fabF.
(14) 3-Oxodecanoyl-[acp] => (3R)-3-Hydroxydecanoyl-[acyl-carrier protein]. (3R)-3-Hydroxydecanoyl-[acyl-carrier protein] + NADP+ <=> 3-Oxodecanoyl-[acp] + NADPH (R04534, EC 1.1.1.100). Catalysed by 3-oxoacyl-[acyl-carrier protein] reductase: GSN03_08975, GSN03_15200, GSN03_15870, fabG, GSN03_17865, GSN03_21980.
(15) (3R)-3-Hydroxydecanoyl-[acyl-carrier protein] => trans-Dec-2-enoyl-[acp]. (3R)-3-Hydroxydecanoyl-[acyl-carrier protein] <=> trans-Dec-2-enoyl-[acp] + H2O (R04535, EC 4.2.1.59). Catalysed by 3-hydroxyacyl-[acyl-carrier-protein] dehydratase: GSN03_14025, fabZ.
(16) trans-Dec-2-enoyl-[acp] => Decanoyl-[acp]. Decanoyl-[acp] + NAD+ <=> trans-Dec-2-enoyl-[acp] + NADH + H+ (R04961, EC 1.3.1.9). Catalysed by enoyl-[acyl-carrier protein] reductase I: fabI. Alternatively: Decanoyl-[acp] + NADP+ <=> trans-Dec-2-enoyl-[acp] + NADPH + H+ (R04962, EC 1.3.1.10). Catalysed by enoyl-[acyl-carrier protein] reductase I: fabI.
(17) Decanoyl-[acp] + Malonyl-[acyl-carrier protein] => 3-Oxododecanoyl-[acp]. Decanoyl-[acp] + Malonyl-[acyl-carrier protein] <=> 3-Oxododecanoyl-[acp] + CO2 + Acyl-carrier protein (R04963, EC 2.3.1.179). Catalysed by 3-oxoacyl-[acyl-carrier-protein] synthase II: fabF.
(18) 3-Oxododecanoyl-[acp] => (3R)-3-Hydroxydodecanoyl-[acyl-carrier protein]. (3R)-3-Hydroxydodecanoyl-[acyl-carrier protein] + NADP+ <=> 3-Oxododecanoyl-[acp] + NADPH + H+ (R04964, EC 1.1.1.100). Catalysed by 3-oxoacyl-[acyl-carrier protein] reductase: GSN03_08975, GSN03_15200, GSN03_15870, fabG, GSN03_17865, GSN03_21980.
(19) (3R)-3-Hydroxydodecanoyl-[acyl-carrier protein] => trans-Dodec-2-enoyl-[acp]. (3R)-3-Hydroxydodecanoyl-[acyl-carrier protein] <=> trans-Dodec-2-enoyl-[acp] + H2O (R04965, EC 4.2.1.59). Catalysed by 3-hydroxyacyl-[acyl-carrier-protein] dehydratase: GSN03_14025, fabZ.
(20) trans-Dodec-2-enoyl-[acp] => Dodecanoyl-[acyl-carrier protein]. Dodecanoyl-[acyl-carrier protein] + NAD+ <=> trans-Dodec-2-enoyl-[acp] + NADH + H+ (R04724, EC 1.3.1.9). Catalysed by enoyl-[acyl-carrier protein] reductase I: fabI. Alternatively: Dodecanoyl-[acyl-carrier protein] + NADP+ <=> trans-Dodec-2-enoyl-[acp] + NADPH + H+ (R04725, EC 1.3.1.10). Catalysed by enoyl-[acyl-carrier protein] reductase I: fabI.
(21) Dodecanoyl-[acyl-carrier protein] + Malonyl-[acyl-carrier protein] => 3-Oxotetradecanoyl-[acp]. Dodecanoyl-[acyl-carrier protein] + Malonyl-[acyl-carrier protein] <=> 3-Oxotetradecanoyl-[acp] + CO2 + Acyl-carrier protein (R04726, EC 2.3.1.179). Catalysed by 3-oxoacyl-[acyl-carrier-protein] synthase II: fabF.
(22) 3-Oxotetradecanoyl-[acp] => (3R)-3-Hydroxytetradecanoyl-[acyl-carrier protein]. (3R)-3-Hydroxytetradecanoyl-[acyl-carrier protein] + NADP+ <=> 3-Oxotetradecanoyl-[acp] + NADPH + H+ (R04566, EC 1.1.1.100). Catalysed by 3-oxoacyl-[acyl-carrier protein] reductase: GSN03_08975, GSN03_15200, GSN03_15870, fabG, GSN03_17865, GSN03_21980.
(23) (3R)-3-Hydroxytetradecanoyl-[acyl-carrier protein] => trans-Tetradec-2-enoyl-[acp]. (3R)-3-Hydroxytetradecanoyl-[acyl-carrier protein] <=> trans-Tetradec-2-enoyl-[acp] + H2O (R04568, EC 4.2.1.59). Catalysed by 3-hydroxyacyl-[acyl-carrier-protein] dehydratase: GSN03_14025, fabZ.
(24) trans-Tetradec-2-enoyl-[acp] => Tetradecanoyl-[acp]. Tetradecanoyl-[acp] + NAD+ <=> trans-Tetradec-2-enoyl-[acp] + NADH + H+ (R04966, EC 1.3.1.9). Catalysed by enoyl-[acyl-carrier protein] reductase I: fabI. Alternatively: Tetradecanoyl-[acp] + NADP+ <=> trans-Tetradec-2-enoyl-[acp] + NADPH + H+ (R04967, EC 1.3.1.10). Catalysed by enoyl-[acyl-carrier protein] reductase I: fabI.
(25) Tetradecanoyl-[acp] + Malonyl-[acyl-carrier protein] => 3-Oxohexadecanoyl-[acp]. Tetradecanoyl-[acp] + Malonyl-[acyl-carrier protein] <=> 3-Oxohexadecanoyl-[acp] + CO2 + Acyl-carrier protein (R04968, EC 2.3.1.179). Catalysed by 3-oxoacyl-[acyl-carrier-protein] synthase II: fabF.
(26) 3-Oxohexadecanoyl-[acp] => (3R)-3-Hydroxypalmitoyl-[acyl-carrier protein]. (3R)-3-Hydroxypalmitoyl-[acyl-carrier protein] + NADP+ <=> 3-Oxohexadecanoyl-[acp] + NADPH + H+ (R04543, EC 1.1.1.100). Catalysed by 3-oxoacyl-[acyl-carrier protein] reductase: GSN03_08975, GSN03_15200, GSN03_15870, fabG, GSN03_17865, GSN03_21980.
(27) (3R)-3-Hydroxypalmitoyl-[acyl-carrier protein] => trans-Hexadec-2-enoyl-[acp]. (3R)-3-Hydroxypalmitoyl-[acyl-carrier protein] <=> trans-Hexadec-2-enoyl-[acp] + H2O (R04544, EC 4.2.1.59). Catalysed by 3-hydroxyacyl-[acyl-carrier-protein] dehydratase: GSN03_14025, fabZ.
(28) trans-Hexadec-2-enoyl-[acp] => Hexadecanoyl-[acp]. Hexadecanoyl-[acp] + NAD+ <=> trans-Hexadec-2-enoyl-[acp] + NADH + H+ (R04969, EC 1.3.1.9). Catalysed by enoyl-[acyl-carrier protein] reductase I: fabI. Alternatively: Hexadecanoyl-[acp] + NADP+ <=> trans-Hexadec-2-enoyl-[acp] + NADPH + H+ (R04970, EC 1.3.1.10). Catalysed by enoyl-[acyl-carrier protein] reductase I: fabI.

Fatty acid biosynthesis, initiation (module M00082, complete in this genome)
(1) Acetyl-CoA => Malonyl-CoA. ATP + Acetyl-CoA + HCO3- <=> ADP + Orthophosphate + Malonyl-CoA (R00742, EC 6.4.1.2). Catalysed by acetyl-CoA carboxylase, biotin carboxylase subunit: GSN03_12355, accC (GSN03_19890); acetyl-CoA carboxylase carboxyl transferase subunit alpha: accA (GSN03_21860); acetyl-CoA carboxylase carboxyl transferase subunit beta: GSN03_21865; acetyl-CoA carboxylase biotin carboxyl carrier protein: GSN03_12360, accB (GSN03_19895).
(2) Malonyl-CoA => Malonyl-[acyl-carrier protein]. Malonyl-CoA + Acyl-carrier protein <=> CoA + Malonyl-[acyl-carrier protein] (R01626, EC 2.3.1.39). Catalysed by [acyl-carrier-protein] S-malonyltransferase: fabD (GSN03_18190).
(3) From the substrate of step 1: Acetyl-CoA => Acetyl-[acyl-carrier protein]. Reaction R01624. No gene is listed for this step.
(4) Acetyl-[acyl-carrier protein] + Malonyl-[acyl-carrier protein] => Acetoacetyl-[acp]. Reaction R04355 (fabF), as in step 1 of module M00083.
Alternative to steps 3-4: Acetyl-CoA + Malonyl-[acyl-carrier protein] => Acetoacetyl-[acp]. Acetyl-CoA + Malonyl-[acyl-carrier protein] <=> Acetoacetyl-[acp] + CoA + CO2 (R10707, EC 2.3.1.180). Catalysed by 3-oxoacyl-[acyl-carrier-protein] synthase III: fabH (GSN03_06035), fabH (GSN03_08895).

beta-Oxidation (module M00087, partly present)
(1) Palmitoyl-CoA => trans-Hexadec-2-enoyl-CoA. Reaction R01279. No gene is listed for this step.
(2) trans-Hexadec-2-enoyl-CoA <=> (S)-3-Hydroxyhexadecanoyl-CoA. (S)-3-Hydroxyhexadecanoyl-CoA <=> trans-Hexadec-2-enoyl-CoA + H2O (R04738, EC 4.2.1.17). Catalysed by enoyl-CoA hydratase: GSN03_21490.
(3) (S)-3-Hydroxyhexadecanoyl-CoA <=> 3-Oxopalmitoyl-CoA. (S)-3-Hydroxyhexadecanoyl-CoA + NAD+ <=> 3-Oxopalmitoyl-CoA + NADH + H+ (R04737, EC 1.1.1.35). Catalysed by 3-hydroxyacyl-CoA dehydrogenase: GSN03_23945.
(4) 3-Oxopalmitoyl-CoA <=> Tetradecanoyl-CoA + Acetyl-CoA. Tetradecanoyl-CoA + Acetyl-CoA <=> CoA + 3-Oxopalmitoyl-CoA (R03991, EC 2.3.1.16). Catalysed by acetyl-CoA acyltransferase: GSN03_23940.
(5) Tetradecanoyl-CoA => trans-Tetradec-2-enoyl-CoA. Reaction R03990. No gene is listed for this step.
(6) trans-Tetradec-2-enoyl-CoA <=> (S)-3-Hydroxytetradecanoyl-CoA. (S)-3-Hydroxytetradecanoyl-CoA <=> trans-Tetradec-2-enoyl-CoA + H2O (R04740, EC 4.2.1.17). Catalysed by enoyl-CoA hydratase: GSN03_21490.
(7) (S)-3-Hydroxytetradecanoyl-CoA <=> 3-Oxotetradecanoyl-CoA. (S)-3-Hydroxytetradecanoyl-CoA + NAD+ <=> 3-Oxotetradecanoyl-CoA + NADH (R04739, EC 1.1.1.35). Catalysed by 3-hydroxyacyl-CoA dehydrogenase: GSN03_23945.
(8) 3-Oxotetradecanoyl-CoA <=> Lauroyl-CoA + Acetyl-CoA. Lauroyl-CoA + Acetyl-CoA <=> CoA + 3-Oxotetradecanoyl-CoA (R03858, EC 2.3.1.16). Catalysed by acetyl-CoA acyltransferase: GSN03_23940.
(9) Lauroyl-CoA => 2-trans-Dodecenoyl-CoA. Reaction R03857. No gene is listed for this step.
(10) 2-trans-Dodecenoyl-CoA <=> (S)-3-Hydroxydodecanoyl-CoA. (S)-3-Hydroxydodecanoyl-CoA <=> 2-trans-Dodecenoyl-CoA + H2O (R04170, EC 4.2.1.17). Catalysed by enoyl-CoA hydratase: GSN03_21490.
(11) (S)-3-Hydroxydodecanoyl-CoA <=> 3-Oxododecanoyl-CoA. (S)-3-Hydroxydodecanoyl-CoA + NAD+ <=> 3-Oxododecanoyl-CoA + NADH + H+ (R04741, EC 1.1.1.35). Catalysed by 3-hydroxyacyl-CoA dehydrogenase: GSN03_23945.
(12) 3-Oxododecanoyl-CoA <=> Decanoyl-CoA + Acetyl-CoA. Decanoyl-CoA + Acetyl-CoA <=> CoA + 3-Oxododecanoyl-CoA (R04742, EC 2.3.1.16). Catalysed by acetyl-CoA acyltransferase: GSN03_23940.
(13) Decanoyl-CoA => trans-Dec-2-enoyl-CoA. Reaction R04754. No gene is listed for this step.
(14) trans-Dec-2-enoyl-CoA <=> (S)-Hydroxydecanoyl-CoA. (S)-Hydroxydecanoyl-CoA <=> trans-Dec-2-enoyl-CoA + H2O (R04744, EC 4.2.1.17). Catalysed by enoyl-CoA hydratase: GSN03_21490.
(15) (S)-Hydroxydecanoyl-CoA <=> 3-Oxodecanoyl-CoA. (S)-Hydroxydecanoyl-CoA + NAD+ <=> 3-Oxodecanoyl-CoA + NADH + H+ (R04743, EC 1.1.1.35). Catalysed by 3-hydroxyacyl-CoA dehydrogenase: GSN03_23945.
(16) 3-Oxodecanoyl-CoA <=> Octanoyl-CoA + Acetyl-CoA. Octanoyl-CoA + Acetyl-CoA <=> CoA + 3-Oxodecanoyl-CoA (R03778, EC 2.3.1.16). Catalysed by acetyl-CoA acyltransferase: GSN03_23940.
(17) Octanoyl-CoA => trans-Oct-2-enoyl-CoA. Reaction R03777. No gene is listed for this step.
(18) trans-Oct-2-enoyl-CoA <=> (S)-3-Hydroxyoctanoyl-CoA. (S)-3-Hydroxyoctanoyl-CoA <=> trans-Oct-2-enoyl-CoA + H2O (R04746, EC 4.2.1.17). Catalysed by enoyl-CoA hydratase: GSN03_21490.
(19) (S)-3-Hydroxyoctanoyl-CoA <=> 3-Oxooctanoyl-CoA. (S)-3-Hydroxyoctanoyl-CoA + NAD+ <=> 3-Oxooctanoyl-CoA + NADH + H+ (R04745, EC 1.1.1.35). Catalysed by 3-hydroxyacyl-CoA dehydrogenase: GSN03_23945.
(20) 3-Oxooctanoyl-CoA <=> Hexanoyl-CoA + Acetyl-CoA. Hexanoyl-CoA + Acetyl-CoA <=> CoA + 3-Oxooctanoyl-CoA (R04747, EC 2.3.1.16). Catalysed by acetyl-CoA acyltransferase: GSN03_23940.
(21) Hexanoyl-CoA => trans-Hex-2-enoyl-CoA. Hexanoyl-CoA + FAD <=> trans-Hex-2-enoyl-CoA + FADH2 (R04751, EC 1.3.8.1). Catalysed by butyryl-CoA dehydrogenase: acdA (GSN03_25605).
(22) trans-Hex-2-enoyl-CoA <=> (S)-Hydroxyhexanoyl-CoA. Reaction R04749. No gene is listed for this step.
(23) (S)-Hydroxyhexanoyl-CoA <=> 3-Oxohexanoyl-CoA. (S)-Hydroxyhexanoyl-CoA + NAD+ <=> 3-Oxohexanoyl-CoA + NADH + H+ (R04748, EC 1.1.1.35). Catalysed by 3-hydroxyacyl-CoA dehydrogenase: GSN03_23945.
(24) 3-Oxohexanoyl-CoA <=> Butanoyl-CoA + Acetyl-CoA. Acetyl-CoA + Butanoyl-CoA <=> CoA + 3-Oxohexanoyl-CoA (R01177, EC 2.3.1.16, 2.3.1.9). Catalysed by acetyl-CoA C-acetyltransferase: GSN03_17090, GSN03_19055, GSN03_25620; acetyl-CoA acyltransferase: GSN03_23940.
(25) Butanoyl-CoA <=> Crotonoyl-CoA. Butanoyl-CoA + FAD <=> FADH2 + Crotonoyl-CoA (R01175, EC 1.3.8.1). Catalysed by butyryl-CoA dehydrogenase: acdA.
(26) Crotonoyl-CoA <=> (S)-3-Hydroxybutanoyl-CoA. (S)-3-Hydroxybutanoyl-CoA <=> Crotonoyl-CoA + H2O (R03026, EC 4.2.1.17). Catalysed by enoyl-CoA hydratase: GSN03_21490.
(27) (S)-3-Hydroxybutanoyl-CoA <=> Acetoacetyl-CoA. (S)-3-Hydroxybutanoyl-CoA + NAD+ <=> Acetoacetyl-CoA + NADH + H+ (R01975, EC 1.1.1.35). Catalysed by 3-hydroxyacyl-CoA dehydrogenase: GSN03_23945.
(28) Acetoacetyl-CoA <=> Acetyl-CoA. 2 Acetyl-CoA <=> CoA + Acetoacetyl-CoA (R00238, EC 2.3.1.16, 2.3.1.9). Catalysed by acetyl-CoA C-acetyltransferase: GSN03_17090, GSN03_19055, GSN03_25620; acetyl-CoA acyltransferase: GSN03_23940.

Further reactions
Hexadecanoic acid => Palmitoyl-CoA. ATP + Hexadecanoic acid + CoA <=> AMP + Palmitoyl-CoA + Diphosphate (R01280, EC 6.2.1.3). Catalysed by long-chain-fatty-acid---CoA ligase: GSN03_05690, GSN03_21500.
Hexadecanoyl-[acp] => 3-Oxostearoyl-[acp]. Hexadecanoyl-[acp] + Malonyl-[acyl-carrier protein] <=> 3-Oxostearoyl-[acp] + Acyl-carrier protein + CO2 (R07762, EC 2.3.1.179). Catalysed by 3-oxoacyl-[acyl-carrier-protein] synthase II: fabF.
3-Oxostearoyl-[acp] => (3R)-3-Hydroxyoctadecanoyl-[acyl-carrier protein]. 3-Oxostearoyl-[acp] + NADPH + H+ <=> (3R)-3-Hydroxyoctadecanoyl-[acyl-carrier protein] + NADP+ (R07763, EC 1.1.1.100). Catalysed by 3-oxoacyl-[acyl-carrier protein] reductase: GSN03_08975, GSN03_15200, GSN03_15870, fabG, GSN03_17865, GSN03_21980.
(3R)-3-Hydroxyoctadecanoyl-[acyl-carrier protein] => (2E)-Octadecenoyl-[acp]. (3R)-3-Hydroxyoctadecanoyl-[acyl-carrier protein] <=> (2E)-Octadecenoyl-[acp] + H2O (R07764, EC 2.3.1.-, 4.2.1.-). Catalysed by 3-hydroxyacyl-[acyl-carrier-protein] dehydratase: GSN03_14025, fabZ.
(2E)-Octadecenoyl-[acp] => Octadecanoyl-[acyl-carrier protein]. (2E)-Octadecenoyl-[acp] + NADH + H+ <=> Octadecanoyl-[acyl-carrier protein] + NAD+ (R07765, EC 1.3.1.9). Catalysed by enoyl-[acyl-carrier protein] reductase I: fabI.

Modules complete in this genome
beta-Oxidation, acyl-CoA synthesis (M00086)
Fatty acid biosynthesis, initiation (M00082)
Fatty acid biosynthesis, elongation (M00083)
